Cytochrome metabolism in Mus musculus
Subsystem of ftinit_iMiceBrain_prerefined (BaloniLab/iMiceBrain), a genome-scale metabolic model of Mus musculus. It holds 15 reactions and 26 genes.

reaction | equation | compartment | EC | gene rule | PMID
4-Nitrophenol Sulfotransferase | 3'-Phosphoadenylyl Sulfate + 4-Nitrophenolate → Proton + Adenosine 3,5-Bismonophosphate + 4-Nitrophenyl Sulfate | cytoplasm | - | Sult1a1 | -
Fatty acid omega-hydroxylase | Oxygen + Proton + Nicotinamide Adenine Dinucleotide Phosphate - Reduced + Dodecanoic Acid → Water + Nicotinamide Adenine Dinucleotide Phosphate + Omega Hydroxy Dodecanoate (N-C12:0) | cytoplasm | - | Cyp4a31 or Cyp4a32 or Cyp4a10 or Cyp4a30b | -
Fatty acid omega-hydroxylase | Oxygen + Proton + Nicotinamide Adenine Dinucleotide Phosphate - Reduced + Tetradecanoic Acid → Water + Nicotinamide Adenine Dinucleotide Phosphate + Omega Hydroxy Tetradecanoate (N-C14:0) | cytoplasm | - | Cyp4a31 or Cyp4a32 or Cyp4a10 or Cyp4a30b | -
Fatty Acid Omega-Hydroxylase | Oxygen + Nicotinamide Adenine Dinucleotide Phosphate - Reduced + Hexadecanoate (N-C16:0) → Water + Nicotinamide Adenine Dinucleotide Phosphate + Omega Hydroxy Hexadecanoate (N-C16:0) | cytoplasm | - | Cyp4a31 or Cyp4a32 or Cyp4a10 or Cyp4a30b | -
Cytochrome P450 2A6 | Oxygen + Proton + Nicotinamide Adenine Dinucleotide Phosphate - Reduced + Coumarin → Water + Nicotinamide Adenine Dinucleotide Phosphate + Umbelliferone | cytoplasm | - | Cyp2a4 or Cyp2a5 | -
Cytochrome P450 2C18 | 0.5 Oxygen + Proton + Nicotinamide Adenine Dinucleotide Phosphate - Reduced + Antipyrine → Nicotinamide Adenine Dinucleotide Phosphate + Demethylated Antipyrine + Methanol | cytoplasm | - | Cyp2c55 | -
Cytochrome P450 2C19 | Oxygen + Proton + Nicotinamide Adenine Dinucleotide Phosphate - Reduced + Omeprazole → Water + Nicotinamide Adenine Dinucleotide Phosphate + 5-Hydroxy Omeprazole | cytoplasm | - | Cyp2c29 | -
Cytochrome P450 2C8 | Oxygen + Proton + Nicotinamide Adenine Dinucleotide Phosphate - Reduced + Paclitaxel → Water + Nicotinamide Adenine Dinucleotide Phosphate + 6 Alpha Hydroxy Taxol/ 6 Alpha Hydroxy Paclitaxel | cytoplasm | - | Cyp2c38 or Cyp2c29 or Cyp2c39 | -
Cytochrome P450 2C9 | Oxygen + Proton + Nicotinamide Adenine Dinucleotide Phosphate - Reduced + Tolbutamide → Water + Nicotinamide Adenine Dinucleotide Phosphate + 4-Hydroxy Tolbutamide | cytoplasm | - | Cyp2c66 or Cyp2c65 | -
Cytochrome P450 2D6 | Oxygen + Proton + Nicotinamide Adenine Dinucleotide Phosphate - Reduced + Debrisoquine → Water + Nicotinamide Adenine Dinucleotide Phosphate + 4-Hydroxy Debrisoquine | cytoplasm | - | Cyp2d22 | -
Cytochrome P450 2E1 | Oxygen + Proton + Nicotinamide Adenine Dinucleotide Phosphate - Reduced + 4-Nitrophenolate → Water + 2-Hydroxy-4-Nitrophenolate + Nicotinamide Adenine Dinucleotide Phosphate | cytoplasm | - | Cyp2e1 | -
Cytochrome P450 2F1 | Oxygen + Proton + Nicotinamide Adenine Dinucleotide Phosphate - Reduced + Naphthalene → Water + Nicotinamide Adenine Dinucleotide Phosphate + Naphthalene Epoxide | cytoplasm | - | Cyp2f2 | -
Cytochrome P450 3A4 | Oxygen + Proton + Nicotinamide Adenine Dinucleotide Phosphate - Reduced + Nifedipine → Water + Nicotinamide Adenine Dinucleotide Phosphate + Hydroxy Nifedipine | cytoplasm | - | Cyp3a25 or Cyp3a13 or Cyp3a16 or Cyp3a44 or Cyp3a11 or Cyp3a59 or Cyp3a57 or Cyp3a41b | -
Cytochrome P450 3A5 | Oxygen + Proton + Nicotinamide Adenine Dinucleotide Phosphate - Reduced + Aflatoxin B1 → Water + Nicotinamide Adenine Dinucleotide Phosphate + Aflatoxin B1 Exo-8,9-Epoxide | cytoplasm | - | Cyp3a41b or Cyp3a11 or Cyp3a41a or Cyp3a44 or Cyp3a16 | -
Cytochrome p450 4F12/4F2 | Proton + Nicotinamide Adenine Dinucleotide Phosphate - Reduced + Oxygen + Ebastine → Nicotinamide Adenine Dinucleotide Phosphate + Water + Hydroxylated Ebastine | endoplasmic_reticulum | - | Cyp4f14 | -

Genes: Sult1a1, Cyp4a31, Cyp4a32, Cyp4a10, Cyp4a30b, Cyp2a4, Cyp2a5, Cyp2c55, Cyp2c29, Cyp2c38, Cyp2c39, Cyp2c66, Cyp2c65, Cyp2d22, Cyp2e1, Cyp2f2, Cyp3a25, Cyp3a13, Cyp3a16, Cyp3a44, Cyp3a11, Cyp3a59, Cyp3a57, Cyp3a41b, Cyp3a41a, Cyp4f14